Generated by homology with MetaCyc database (JunGeng/Microbiota-D3), a genome-scale metabolic model of Akkermansia muciniphila: subsystems with one or two reactions (part 2 of 4)

1. glucose-1-phosphate thymidylyltransferase;dTDP-glucose pyrophosphorylase, EC 2.7.7.24
   alpha-D-glucopyranose 1-phosphate + H+ + dTTP → dTDP-alpha-D-glucose + diphosphate  (system)
   Genes: rfbA or WP_012419862.1
2. dTDP-glucose 4,6-dehydratase;dTDP-D-glucose 4,6-dehydratase;dTDP-glucose-4,6-dehydratase, EC 4.2.1.46
   dTDP-alpha-D-glucose → dTDP-4-dehydro-6-deoxy-alpha-D-glucopyranose + H2O  (system)
   Genes: rfbB
Subsystem: dTDP-D-forosamine biosynthesis

1. glucose-1-phosphate thymidylyltransferase;dTDP-glucose pyrophosphorylase, EC 2.7.7.24
   alpha-D-glucopyranose 1-phosphate + H+ + dTTP → dTDP-alpha-D-glucose + diphosphate  (system)
   Genes: rfbA or WP_012419862.1
2. dTDP-glucose 4,6-dehydratase;dTDP-D-glucose 4,6-dehydratase;dTDP-glucose-4,6-dehydratase, EC 4.2.1.46
   dTDP-alpha-D-glucose → dTDP-4-dehydro-6-deoxy-alpha-D-glucopyranose + H2O  (system)
   Genes: rfbB
Subsystem: dTDP-D-olivose, dTDP-D-oliose and dTDP-D-mycarose biosynthesis

1. glucose-1-phosphate thymidylyltransferase;dTDP-glucose pyrophosphorylase, EC 2.7.7.24
   alpha-D-glucopyranose 1-phosphate + H+ + dTTP → dTDP-alpha-D-glucose + diphosphate  (system)
   Genes: rfbA or WP_012419862.1
2. dTDP-glucose 4,6-dehydratase;dTDP-D-glucose 4,6-dehydratase;dTDP-glucose-4,6-dehydratase, EC 4.2.1.46
   dTDP-alpha-D-glucose → dTDP-4-dehydro-6-deoxy-alpha-D-glucopyranose + H2O  (system)
   Genes: rfbB
Subsystem: dTDP-D-ravidosamine and dTDP-4-acetyl-D-ravidosamine biosynthesis

1. glucose-1-phosphate thymidylyltransferase;dTDP-glucose pyrophosphorylase, EC 2.7.7.24
   alpha-D-glucopyranose 1-phosphate + H+ + dTTP → dTDP-alpha-D-glucose + diphosphate  (system)
   Genes: rfbA or WP_012419862.1
2. dTDP-glucose 4,6-dehydratase;dTDP-D-glucose 4,6-dehydratase;dTDP-glucose-4,6-dehydratase, EC 4.2.1.46
   dTDP-alpha-D-glucose → dTDP-4-dehydro-6-deoxy-alpha-D-glucopyranose + H2O  (system)
   Genes: rfbB
Subsystem: dTDP-L-daunosamine biosynthesis

1. glucose-1-phosphate thymidylyltransferase;dTDP-glucose pyrophosphorylase, EC 2.7.7.24
   alpha-D-glucopyranose 1-phosphate + H+ + dTTP → dTDP-alpha-D-glucose + diphosphate  (system)
   Genes: rfbA or WP_012419862.1
2. dTDP-glucose 4,6-dehydratase;dTDP-D-glucose 4,6-dehydratase;dTDP-glucose-4,6-dehydratase, EC 4.2.1.46
   dTDP-alpha-D-glucose → dTDP-4-dehydro-6-deoxy-alpha-D-glucopyranose + H2O  (system)
   Genes: rfbB
Subsystem: dTDP-L-megosamine biosynthesis

1. glucose-1-phosphate thymidylyltransferase;dTDP-glucose pyrophosphorylase, EC 2.7.7.24
   alpha-D-glucopyranose 1-phosphate + H+ + dTTP → dTDP-alpha-D-glucose + diphosphate  (system)
   Genes: rfbA or WP_012419862.1
2. dTDP-glucose 4,6-dehydratase;dTDP-D-glucose 4,6-dehydratase;dTDP-glucose-4,6-dehydratase, EC 4.2.1.46
   dTDP-alpha-D-glucose → dTDP-4-dehydro-6-deoxy-alpha-D-glucopyranose + H2O  (system)
   Genes: rfbB
Subsystem: dTDP-L-mycarose biosynthesis

1. glucose-1-phosphate thymidylyltransferase;dTDP-glucose pyrophosphorylase, EC 2.7.7.24
   alpha-D-glucopyranose 1-phosphate + H+ + dTTP → dTDP-alpha-D-glucose + diphosphate  (system)
   Genes: rfbA or WP_012419862.1
2. dTDP-glucose 4,6-dehydratase;dTDP-D-glucose 4,6-dehydratase;dTDP-glucose-4,6-dehydratase, EC 4.2.1.46
   dTDP-alpha-D-glucose → dTDP-4-dehydro-6-deoxy-alpha-D-glucopyranose + H2O  (system)
   Genes: rfbB
Subsystem: dTDP-L-olivose biosynthesis

1. glucose-1-phosphate thymidylyltransferase;dTDP-glucose pyrophosphorylase, EC 2.7.7.24
   alpha-D-glucopyranose 1-phosphate + H+ + dTTP → dTDP-alpha-D-glucose + diphosphate  (system)
   Genes: rfbA or WP_012419862.1
2. dTDP-glucose 4,6-dehydratase;dTDP-D-glucose 4,6-dehydratase;dTDP-glucose-4,6-dehydratase, EC 4.2.1.46
   dTDP-alpha-D-glucose → dTDP-4-dehydro-6-deoxy-alpha-D-glucopyranose + H2O  (system)
   Genes: rfbB
Subsystem: dTDP-L-rhamnose biosynthesis

1. glucose-1-phosphate thymidylyltransferase;dTDP-glucose pyrophosphorylase, EC 2.7.7.24
   alpha-D-glucopyranose 1-phosphate + H+ + dTTP → dTDP-alpha-D-glucose + diphosphate  (system)
   Genes: rfbA or WP_012419862.1
2. dTDP-glucose 4,6-dehydratase;dTDP-D-glucose 4,6-dehydratase;dTDP-glucose-4,6-dehydratase, EC 4.2.1.46
   dTDP-alpha-D-glucose → dTDP-4-dehydro-6-deoxy-alpha-D-glucopyranose + H2O  (system)
   Genes: rfbB
Subsystem: dTDP-N-acetylviosamine biosynthesis

1. glucose-1-phosphate thymidylyltransferase;dTDP-glucose pyrophosphorylase, EC 2.7.7.24
   alpha-D-glucopyranose 1-phosphate + H+ + dTTP → dTDP-alpha-D-glucose + diphosphate  (system)
   Genes: rfbA or WP_012419862.1
2. dTDP-glucose 4,6-dehydratase;dTDP-D-glucose 4,6-dehydratase;dTDP-glucose-4,6-dehydratase, EC 4.2.1.46
   dTDP-alpha-D-glucose → dTDP-4-dehydro-6-deoxy-alpha-D-glucopyranose + H2O  (system)
   Genes: rfbB
Subsystem: dTDP-alpha-D-mycaminose biosynthesis

1. glucose-1-phosphate thymidylyltransferase;dTDP-glucose pyrophosphorylase, EC 2.7.7.24
   alpha-D-glucopyranose 1-phosphate + H+ + dTTP → dTDP-alpha-D-glucose + diphosphate  (system)
   Genes: rfbA or WP_012419862.1
2. dTDP-glucose 4,6-dehydratase;dTDP-D-glucose 4,6-dehydratase;dTDP-glucose-4,6-dehydratase, EC 4.2.1.46
   dTDP-alpha-D-glucose → dTDP-4-dehydro-6-deoxy-alpha-D-glucopyranose + H2O  (system)
   Genes: rfbB
Subsystem: dTDP-beta-L-4-epi-vancosamine biosynthesis

1. glucose-1-phosphate thymidylyltransferase;dTDP-glucose pyrophosphorylase, EC 2.7.7.24
   alpha-D-glucopyranose 1-phosphate + H+ + dTTP → dTDP-alpha-D-glucose + diphosphate  (system)
   Genes: rfbA or WP_012419862.1
2. dTDP-glucose 4,6-dehydratase;dTDP-D-glucose 4,6-dehydratase;dTDP-glucose-4,6-dehydratase, EC 4.2.1.46
   dTDP-alpha-D-glucose → dTDP-4-dehydro-6-deoxy-alpha-D-glucopyranose + H2O  (system)
   Genes: rfbB
Subsystem: dTDP-beta-L-digitoxose biosynthesis

1. Indole-3-glycerol phosphate lyase;;indoleglycerol phosphate aldolase;indole-3-glycerol phosphate lyase, EC 4.1.2.8
   (1S,2R)-1-C-(indol-3-yl)glycerol 3-phosphate ⇌ D-glyceraldehyde 3-phosphate + indole  (system)
   Genes: WP_031931079.1
Subsystem: DIBOA-glucoside biosynthesis

1. alanine aminotransferase;alanine:2-oxoglutarate aminotransferase;alanine transaminase;glutamatemdashpyruvate aminotransferase;L-alanine:2-oxoglutarate aminotransferase, EC 2.6.1.2
   2-oxoglutarate + L-alanine ⇌ L-glutamate + pyruvate  (system)
   Genes: WP_012420624.1
2. D-lactate dehydrogenase, EC 1.1.1.28
   NADH + H+ + pyruvate → (R)-lactate + NAD+  (system)
   Genes: WP_081429110.1
Subsystem: L-alanine degradation II (to D-lactate)

1. D-lactate dehydrogenase, EC 1.1.1.28
   NADH + H+ + pyruvate → (R)-lactate + NAD+  (system)
   Genes: WP_081429110.1
2. D-alanyl-D-alanine dipeptidase;D,D-dipeptidase, EC 3.4.13.22
   D-alanyl-D-alanine + H2O → 2 D-alanine  (system)
   Genes: WP_042449107.1
Subsystem: vancomycin resistance I

1. pyruvate decarboxylase;acetoin synthesis
   acetaldehyde + H+ + pyruvate → ACTN + CO2  (system)
   Genes: WP_012419272.1
   Evidence: PMID 8424670
Subsystem: pyruvate fermentation to acetoin III

1. dGDP kinase, EC 2.7.4.6
   ATP + dGDP → ADP + dGTP  (system)
   Genes: WP_012419981.1 or GOZ73_RS08885
Subsystem: guanosine deoxyribonucleotides de novo biosynthesis I

1. dGDP kinase, EC 2.7.4.6
   ATP + dGDP → ADP + dGTP  (system)
   Genes: WP_012419981.1 or GOZ73_RS08885
Subsystem: guanosine deoxyribonucleotides de novo biosynthesis II

1. dethiobiotin synthetase, EC 6.3.3.3
   ATP + CO2 + 7,8-diaminopelargonate → ADP + dethiobiotin + 3 H+ + phosphate  (system)
   Genes: WP_012419452.1
2. biotin synthase, EC 2.8.1.6
   dethiobiotin + 2 Reduced-2Fe-2S-Ferredoxins + 2 S-Adenosyl-L-methionine + S-sulfanyl-[sulfur acceptor] → biotin + 2 5'-deoxyadenosine + 2 L-methionine + 2 Oxidized-2Fe-2S-Ferredoxins + Unsulfurated-Sulfur-Acceptors  (system)
   Genes: WP_012419545.1
Subsystem: biotin biosynthesis from 8-amino-7-oxononanoate I

1. D-arabinose isomerase, EC 5.3.1.3
   D-Arabinose ⇌ D-ribulose  (system)
   Genes: WP_012420864.1
2. D-ribulokinase
   ATP + D-ribulose → ADP + D-ribulose 1-phosphate + H+  (system)
   Genes: WP_012420862.1
Subsystem: D-arabinose degradation I

1. D-arabinose isomerase, EC 5.3.1.3
   D-Arabinose ⇌ D-ribulose  (system)
   Genes: WP_012420864.1
Subsystem: D-arabinose degradation II

1. 3-deoxy-7-phosphoheptulonate synthase;DAHP synthase, EC 2.5.1.54
   D-erythrose 4-phosphate + phosphoenolpyruvate + H2O ⇌ 3-deoxy-D-arabino-heptulosonate 7-phosphate + phosphate  (system)
   Genes: GOZ73_RS04820
2. 3-dehydroquinate synthase, EC 4.2.3.4
   3-deoxy-D-arabino-heptulosonate 7-phosphate → 3-dehydroquinate + phosphate  (system)
   Genes: WP_012419723.1 or WP_012420258.1
Subsystem: 3-dehydroquinate biosynthesis I

1. dADP kinase, EC 2.7.4.6
   ATP + dADP → ADP + dATP  (system)
   Genes: GOZ73_RS08885
Subsystem: adenosine deoxyribonucleotides de novo biosynthesis

1. dADP kinase, EC 2.7.4.6
   ATP + dADP → ADP + dATP  (system)
   Genes: GOZ73_RS08885
Subsystem: adenosine deoxyribonucleotides de novo biosynthesis II

1. D-xylitol dehydrogenase;NAD-xylitol dehydrogenase;NAD+-dependent xylitol dehydrogenase;NAD-dependent xylitol dehydrogenase, EC 1.1.1.9
   NAD+ + xylitol ⇌ D-xylulose + NADH + H+  (system)
   Genes: WP_012421139.1
Subsystem: xylitol degradation

1. N6-L-threonylcarbamoyladenine synthase, EC 2.3.1.234
   (L-threonylcarbamoyl)adenylate + 16S -rRNA adenine → AMP + N6-L-threonylcarbamoyladenine37-tRNAs  (system)
   Genes: WP_012420090.1
Subsystem: N6-L-threonylcarbamoyladenosine37-modified tRNA biosynthesis

1. CTP synthetase;CTP synthase, EC 6.3.4.2
   ATP + L-glutamine + UTP + H2O → ADP + CTP + L-glutamate + 2 H+ + phosphate  (system)
   Genes: WP_123039086.1
Subsystem: UTP and CTP dephosphorylation I

1. CTP synthetase;CTP synthase, EC 6.3.4.2
   ATP + L-glutamine + UTP + H2O → ADP + CTP + L-glutamate + 2 H+ + phosphate  (system)
   Genes: WP_123039086.1
Subsystem: UTP and CTP dephosphorylation II

1. ATP:adenosylcobinamide phosphotransferase, EC 2.7.1.156
   adenosylcobinamide + ATP → adenosyl-cobinamide phosphate + ADP + H+  (system)
   Genes: WP_042448227.1
2. adenosylcobinamide-phosphate guanylyltransferase;GTP:adenosylcobinamide-phosphate guanylyltransferase;cobinamide phosphate guanylyltransferase, EC 2.7.7.62
   adenosyl-cobinamide phosphate + GTP + H+ → adenosylcobinamide-GDP + diphosphate  (system)
   Genes: WP_042448227.1
Subsystem: adenosylcobinamide-GDP salvage from cobinamide I

1. adenosylcobinamide-phosphate synthase, EC 6.3.1.10
   ATP + adenosylcobyrate + (R)-1-amino-2-propanol O-2-phosphate → adenosyl-cobinamide phosphate + ADP + H+ + phosphate  (system)
   Genes: WP_012420715.1
2. adenosylcobinamide-phosphate guanylyltransferase;GTP:adenosylcobinamide-phosphate guanylyltransferase;cobinamide phosphate guanylyltransferase, EC 2.7.7.62
   adenosyl-cobinamide phosphate + GTP + H+ → adenosylcobinamide-GDP + diphosphate  (system)
   Genes: WP_042448227.1
Subsystem: adenosylcobinamideGDP salvage from cobinamide II

1. ATP:adenosylcobinamide phosphotransferase, EC 2.7.1.156
   adenosylcobinamide + ATP → adenosyl-cobinamide phosphate + ADP + H+  (system)
   Genes: WP_042448227.1
2. adenosylcobinamide-phosphate guanylyltransferase;GTP:adenosylcobinamide-phosphate guanylyltransferase;cobinamide phosphate guanylyltransferase, EC 2.7.7.62
   adenosyl-cobinamide phosphate + GTP + H+ → adenosylcobinamide-GDP + diphosphate  (system)
   Genes: WP_042448227.1
Subsystem: superpathway of adenosylcobalamin salvage from cobinamide I

1. adenosylcobinamide-phosphate synthase, EC 6.3.1.10
   ATP + adenosylcobyrate + (R)-1-amino-2-propanol O-2-phosphate → adenosyl-cobinamide phosphate + ADP + H+ + phosphate  (system)
   Genes: WP_012420715.1
2. adenosylcobinamide-phosphate guanylyltransferase;GTP:adenosylcobinamide-phosphate guanylyltransferase;cobinamide phosphate guanylyltransferase, EC 2.7.7.62
   adenosyl-cobinamide phosphate + GTP + H+ → adenosylcobinamide-GDP + diphosphate  (system)
   Genes: WP_042448227.1
Subsystem: superpathway of adenosylcobalamin salvage from cobinamide II

1. chorismate mutase, EC 5.4.99.5
   chorismate ⇌ prephenate  (system)
   Genes: WP_012419071.1
2. prephenate dehydratase, EC 4.2.1.51
   prephenate + H+ ⇌ CO2 + 3-phenyl-2-oxopropanoate + H2O  (system)
   Genes: WP_012419071.1
Subsystem: L-phenylalanine biosynthesis I

1. chorismate mutase, EC 5.4.99.5
   chorismate ⇌ prephenate  (system)
   Genes: WP_012419071.1
Subsystem: L-phenylalanine biosynthesis II

1. chorismate mutase, EC 5.4.99.5
   chorismate ⇌ prephenate  (system)
   Genes: WP_012419071.1
Subsystem: L-tyrosine biosynthesis I

1. chorismate mutase, EC 5.4.99.5
   chorismate ⇌ prephenate  (system)
   Genes: WP_012419071.1
2. arogenate dehydrogenase, EC 1.3.1.78
   L-arogenate + NADP+ → CO2 + NADPH + L-tyrosine  (system)
   Genes: WP_012419391.1
Subsystem: L-tyrosine biosynthesis II

1. chorismate mutase, EC 5.4.99.5
   chorismate ⇌ prephenate  (system)
   Genes: WP_012419071.1
Subsystem: L-tyrosine biosynthesis III

1. chorismate mutase, EC 5.4.99.5
   chorismate ⇌ prephenate  (system)
   Genes: WP_012419071.1
Subsystem: bacilysin biosynthesis

1. chorismate mutase, EC 5.4.99.5
   chorismate ⇌ prephenate  (system)
   Genes: WP_012419071.1
2. 5-chloro-5-deoxyribose 1 phosphate phosphatase
   5-chloro-5-deoxyribose 1-phosphate + H2O → 5-chloro-5-deoxy-D-ribose + phosphate  (system)
   Genes: WP_012419132.1
   Evidence: PMID 19590008
Subsystem: salinosporamide A biosynthesis

1. acetoin dehydrogenase, EC 2.3.1.190
   ACTN + CoA + NAD+ → acetaldehyde + acetyl-CoA + NADH + H+  (system)
   Genes: WP_012419935.1 or WP_012420722.1
Subsystem: acetoin degradation

1. CMP kinase;cytidine monophosphate kinase, EC 2.7.4.14, 2.7.4.25
   ATP + CMP ⇌ ADP + CDP  (system)
   Genes: WP_012419646.1
2. CDP kinase, EC 2.7.4.6
   ATP + CDP → ADP + CTP  (system)
   Genes: WP_012419981.1 or GOZ73_RS08885
Subsystem: CMP phosphorylation

1. catalase, EC 1.11.1.6, 1.11.1.21
   2 hydrogen peroxide → oxygen + 2 H2O  (system)
   Genes: WP_081429233.1
Subsystem: methanol oxidation to formaldehyde IV

1. catalase, EC 1.11.1.6, 1.11.1.21
   2 hydrogen peroxide → oxygen + 2 H2O  (system)
   Genes: WP_081429233.1
2. superoxide dismutase, EC 1.15.1.1
   2 H+ + 2 superoxide → hydrogen peroxide + oxygen  (system)
   Genes: GOZ73_RS08945
Subsystem: reactive oxygen species degradation

1. catalase, EC 1.11.1.6, 1.11.1.21
   2 hydrogen peroxide → oxygen + 2 H2O  (system)
   Genes: WP_081429233.1
2. superoxide dismutase, EC 1.15.1.1
   2 H+ + 2 superoxide → hydrogen peroxide + oxygen  (system)
   Genes: GOZ73_RS08945
Subsystem: superoxide radicals degradation

1. UTP diphosphatase;UTP pyrophosphatase, EC 3.6.1.9
   UTP + H2O → diphosphate + H+ + UMP  (system)
   Genes: WP_012419638.1
   Evidence: PMID 12218018
Subsystem: tunicamycin biosynthesis

1. cardiolipin synthase
   2 L-1-PHOSPHATIDYL-GLYCEROL → CARDIOLIPIN + glycerol  (system)
   Genes: WP_012421057.1
2. CDP-diacylglycerol glycerol-3-phosphate 3-phosphatidyltransferase;phosphatidylglycerophosphate synthase;CDP-diacylglycerol--glycerol-3-phosphate 3-phosphatidyltransferase;phosphatidylglycerolphosphate synthase, EC 2.7.8.5
   CDP-DAG + sn-glycerol 3-phosphate → CMP + 1-(3-sn-phosphatidyl)-sn-glycerol 3-phosphate + H+  (system)
   Genes: WP_035195846.1
Subsystem: cardiolipin biosynthesis I

1. valine transaminase;L-valine:2-oxoglutarate aminotransferase;branched chain amino acid transaminase, EC 2.6.1.42
   2-oxoglutarate + L-valine ⇌ 3-methyl-2-oxobutanoate + L-glutamate  (system)
   Genes: ilvE
Subsystem: L-valine degradation I

1. valine transaminase;L-valine:2-oxoglutarate aminotransferase;branched chain amino acid transaminase, EC 2.6.1.42
   2-oxoglutarate + L-valine ⇌ 3-methyl-2-oxobutanoate + L-glutamate  (system)
   Genes: ilvE
Subsystem: L-valine degradation II

1. L-leucine:2-oxoglutarate aminotransferase;leucine aminotransferase;leucine transaminase, EC 2.6.1.6, 2.6.1.42
   2-oxoglutarate + L-leucine ⇌ 4-methyl-2-oxopentanoate + L-glutamate  (system)
   Genes: ilvE
2. 2-isopropylmalate synthase, EC 2.3.3.13
   3-methyl-2-oxobutanoate + acetyl-CoA + H2O → (2S)-2-isopropylmalate + CoA + H+  (system)
   Genes: GOZ73_RS00360 or WP_012421063.1 or WP_052294405.1
Subsystem: L-leucine biosynthesis

1. L-leucine:2-oxoglutarate aminotransferase;leucine aminotransferase;leucine transaminase, EC 2.6.1.6, 2.6.1.42
   2-oxoglutarate + L-leucine ⇌ 4-methyl-2-oxopentanoate + L-glutamate  (system)
   Genes: ilvE
Subsystem: L-leucine degradation I

1. L-leucine:2-oxoglutarate aminotransferase;leucine aminotransferase;leucine transaminase, EC 2.6.1.6, 2.6.1.42
   2-oxoglutarate + L-leucine ⇌ 4-methyl-2-oxopentanoate + L-glutamate  (system)
   Genes: ilvE
Subsystem: L-leucine degradation III

1. L-leucine:2-oxoglutarate aminotransferase;leucine aminotransferase;leucine transaminase, EC 2.6.1.6, 2.6.1.42
   2-oxoglutarate + L-leucine ⇌ 4-methyl-2-oxopentanoate + L-glutamate  (system)
   Genes: ilvE
Subsystem: L-leucine degradation IV (Stickland reaction)

1. branched-chain-amino-acid aminotransferase;isoleucine transaminase;L-isoleucine:2-oxoglutarate aminotransferase, EC 2.6.1.42
   2-oxoglutarate + L-isoleucine ⇌ (S)-3-methyl-2-oxopentanoate + L-glutamate  (system)
   Genes: ilvE
Subsystem: L-isoleucine biosynthesis V

1. branched-chain-amino-acid aminotransferase;isoleucine transaminase;L-isoleucine:2-oxoglutarate aminotransferase, EC 2.6.1.42
   2-oxoglutarate + L-isoleucine ⇌ (S)-3-methyl-2-oxopentanoate + L-glutamate  (system)
   Genes: ilvE
Subsystem: L-isoleucine degradation I

1. branched-chain-amino-acid aminotransferase;isoleucine transaminase;L-isoleucine:2-oxoglutarate aminotransferase, EC 2.6.1.42
   2-oxoglutarate + L-isoleucine ⇌ (S)-3-methyl-2-oxopentanoate + L-glutamate  (system)
   Genes: ilvE
Subsystem: L-isoleucine degradation II

1. lactose beta-galactosidase;lactose galactohydrolase;lactase, EC 3.2.1.108
   LACT + H2O → beta-D-galactopyranose + D-Glucose  (system)
   Genes: WP_012419872.1 or WP_012420699.1 or GOZ73_RS09395
Subsystem: lactose degradation III

1. aspartate kinase;aspartokinase, EC 2.7.2.4
   ATP + L-aspartate → ADP + L-aspartyl-4-phosphate  (system)
   Genes: GOZ73_RS10845
2. aspartate semialdehyde dehydrogenase;aspartate-beta-semialdehyde dehydrogenase;aspartate-semialdehyde dehydrogenase, EC 1.2.1.11
   L-aspartate 4-semialdehyde + NADP+ + phosphate ⇌ L-aspartyl-4-phosphate + NADPH + H+  (system)
   Genes: WP_012420305.1
Subsystem: 3-dehydroquinate biosynthesis II (archaea)

1. aspartate kinase;aspartokinase, EC 2.7.2.4
   ATP + L-aspartate → ADP + L-aspartyl-4-phosphate  (system)
   Genes: GOZ73_RS10845
2. aspartate semialdehyde dehydrogenase;aspartate-beta-semialdehyde dehydrogenase;aspartate-semialdehyde dehydrogenase, EC 1.2.1.11
   L-aspartate 4-semialdehyde + NADP+ + phosphate ⇌ L-aspartyl-4-phosphate + NADPH + H+  (system)
   Genes: WP_012420305.1
Subsystem: L-homoserine biosynthesis

1. aspartate kinase;aspartokinase, EC 2.7.2.4
   ATP + L-aspartate → ADP + L-aspartyl-4-phosphate  (system)
   Genes: GOZ73_RS10845
2. aspartate semialdehyde dehydrogenase;aspartate-beta-semialdehyde dehydrogenase;aspartate-semialdehyde dehydrogenase, EC 1.2.1.11
   L-aspartate 4-semialdehyde + NADP+ + phosphate ⇌ L-aspartyl-4-phosphate + NADPH + H+  (system)
   Genes: WP_012420305.1
Subsystem: ectoine biosynthesis

1. aspartate kinase;aspartokinase, EC 2.7.2.4
   ATP + L-aspartate → ADP + L-aspartyl-4-phosphate  (system)
   Genes: GOZ73_RS10845
2. aspartate semialdehyde dehydrogenase;aspartate-beta-semialdehyde dehydrogenase;aspartate-semialdehyde dehydrogenase, EC 1.2.1.11
   L-aspartate 4-semialdehyde + NADP+ + phosphate ⇌ L-aspartyl-4-phosphate + NADPH + H+  (system)
   Genes: WP_012420305.1
Subsystem: grixazone biosynthesis

1. aspartate kinase;aspartokinase, EC 2.7.2.4
   ATP + L-aspartate → ADP + L-aspartyl-4-phosphate  (system)
   Genes: GOZ73_RS10845
2. aspartate semialdehyde dehydrogenase;aspartate-beta-semialdehyde dehydrogenase;aspartate-semialdehyde dehydrogenase, EC 1.2.1.11
   L-aspartate 4-semialdehyde + NADP+ + phosphate ⇌ L-aspartyl-4-phosphate + NADPH + H+  (system)
   Genes: WP_012420305.1
Subsystem: norspermidine biosynthesis

1. arginosuccinate synthetase;argininosuccinate synthase, EC 6.3.4.5
   ATP + L-aspartate + L-citrulline → AMP + L-arginino-succinate + diphosphate + H+  (system)
   Genes: WP_012419612.1
2. argininosuccinate lyase;argininosuccinase, EC 4.3.2.1
   L-arginino-succinate ⇌ L-arginine + fumarate  (system)
   Genes: argH
Subsystem: nitric oxide biosynthesis II (mammals)

1. arginine decarboxylase;arginine decarboxylase, degradative;pyruvoyl-dependent arginine decarboxylase;arginine decarboxylase, biosynthetic, EC 4.1.1.19
   L-arginine + H+ ⇌ agmatine + CO2  (system)
   Genes: speA
Subsystem: L-arginine degradation III (arginine decarboxylase/agmatinase pathway)

1. arginine decarboxylase;arginine decarboxylase, degradative;pyruvoyl-dependent arginine decarboxylase;arginine decarboxylase, biosynthetic, EC 4.1.1.19
   L-arginine + H+ ⇌ agmatine + CO2  (system)
   Genes: speA
Subsystem: arginine dependent acid resistance

1. arginine decarboxylase;arginine decarboxylase, degradative;pyruvoyl-dependent arginine decarboxylase;arginine decarboxylase, biosynthetic, EC 4.1.1.19
   L-arginine + H+ ⇌ agmatine + CO2  (system)
   Genes: speA
Subsystem: putrescine biosynthesis I

1. arginine decarboxylase;arginine decarboxylase, degradative;pyruvoyl-dependent arginine decarboxylase;arginine decarboxylase, biosynthetic, EC 4.1.1.19
   L-arginine + H+ ⇌ agmatine + CO2  (system)
   Genes: speA
Subsystem: putrescine biosynthesis IV

1. arginine decarboxylase;arginine decarboxylase, degradative;pyruvoyl-dependent arginine decarboxylase;arginine decarboxylase, biosynthetic, EC 4.1.1.19
   L-arginine + H+ ⇌ agmatine + CO2  (system)
   Genes: speA
Subsystem: spermidine biosynthesis III

1. anthranilate synthase, EC 4.1.3.27
   chorismate + L-glutamine ⇌ anthranilate + L-glutamate + H+ + pyruvate  (system)
   Genes: WP_012420568.1 or WP_042448145.1
Subsystem: 4-hydroxy-2(1H)-quinolone biosynthesis

1. anthranilate synthase, EC 4.1.3.27
   chorismate + L-glutamine ⇌ anthranilate + L-glutamate + H+ + pyruvate  (system)
   Genes: WP_012420568.1 or WP_042448145.1
Subsystem: acridone alkaloid biosynthesis

1. dTDP-6-deoxy-L-talose 4-dehydrogenase, EC 1.1.1.339
   dTDP-4-dehydro-beta-L-rhamnose + NADH + H+ → dTDP-L-pneumose + NAD+  (system)
   Genes: WP_012420849.1
Subsystem: superpathway of dTDP-glucose-derived O-antigen building blocks biosynthesis

1. alpha-galactosidase;melibiose alpha-galactosidase, EC 3.2.1.22
   melibiose + H2O → Galactose + D-Glucose  (system)
   Genes: WP_012419903.1
   Evidence: PMID 5418105, 976079
Subsystem: melibiose degradation

1. aldose 1-epimerase, EC 5.1.3.3
   alpha-D-glucopyranose ⇌ beta-D-glucopyranose  (system)
   Genes: WP_012420348.1
Subsystem: trehalose degradation VI (periplasmic)

1. alanine racemase, EC 5.1.1.1
   L-alanine ⇌ D-alanine  (system)
   Genes: WP_012420878.1 or WP_012421035.1
Subsystem: L-alanine degradation I

1. alanine aminotransferase;alanine:2-oxoglutarate aminotransferase;alanine transaminase;glutamatemdashpyruvate aminotransferase;L-alanine:2-oxoglutarate aminotransferase, EC 2.6.1.2
   2-oxoglutarate + L-alanine ⇌ L-glutamate + pyruvate  (system)
   Genes: WP_012420624.1
Subsystem: L-alanine biosynthesis II

1. alanine aminotransferase;alanine:2-oxoglutarate aminotransferase;alanine transaminase;glutamatemdashpyruvate aminotransferase;L-alanine:2-oxoglutarate aminotransferase, EC 2.6.1.2
   2-oxoglutarate + L-alanine ⇌ L-glutamate + pyruvate  (system)
   Genes: WP_012420624.1
Subsystem: L-alanine degradation III

1. 2-amino-3-ketobutyrate CoA ligase;2-amino-3-ketobutyrate coenzyme A ligase, EC 2.3.1.29
   acetyl-CoA + glycine ⇌ L-2-amino-3-oxobutanoate + CoA  (system)
   Genes: kbl
2. threonine dehydrogenase;L-threonine dehydrogenase, EC 1.1.1.103
   NAD+ + L-threonine → L-2-amino-3-oxobutanoate + NADH + H+  (system)
   Genes: WP_022197836.1
Subsystem: L-threonine degradation II

1. ubiquinone biosynthesis methyltransferase;6-decaprenyl-2-methoxy-1,4-benzoquinol methylase, EC 2.1.1.201
   all trans-decaprenyl-2-methoxy-6-1,4-benzoquinol + S-Adenosyl-L-methionine → S-adenosyl-L-homocysteine + 6-methoxy-3-methyl-2-all-trans-decaprenyl-1,4-benzoquinol + H+  (system)
   Genes: WP_012419109.1
Subsystem: ubiquinol-10 biosynthesis (eukaryotic)

1. ubiquinone biosynthesis methyltransferase;6-decaprenyl-2-methoxy-1,4-benzoquinol methylase, EC 2.1.1.201
   all trans-decaprenyl-2-methoxy-6-1,4-benzoquinol + S-Adenosyl-L-methionine → S-adenosyl-L-homocysteine + 6-methoxy-3-methyl-2-all-trans-decaprenyl-1,4-benzoquinol + H+  (system)
   Genes: WP_012419109.1
Subsystem: ubiquinol-10 biosynthesis (prokaryotic)

1. assimilatory sulfite reductase (NADPH), EC 1.8.1.2
   3 NADPH + 5 H+ + sulfite → hydrogen sulfide + 3 NADP+ + 3 H2O  (system)
   Genes: WP_012419683.1 or GOZ73_RS07085
Subsystem: assimilatory sulfate reduction I

1. assimilatory sulfite reductase (NADPH), EC 1.8.1.2
   3 NADPH + 5 H+ + sulfite → hydrogen sulfide + 3 NADP+ + 3 H2O  (system)
   Genes: WP_012419683.1 or GOZ73_RS07085
2. sulfate adenylyltransferase;ATP sulfurylase, EC 2.7.7.4
   ATP + H+ + sulfate ⇌ adenosine 5'-phosphosulfate + diphosphate  (system)
   Genes: WP_012420337.1 or WP_012420338.1
Subsystem: assimilatory sulfate reduction III

1. S-adenosylhomocysteine hydrolase;adenosylhomocysteinase, EC 3.3.1.1
   S-adenosyl-L-homocysteine + H2O → adenosine + L-homocysteine  (system)
   Genes: ahcY
2. methionine adenosyltransferase;S-adenosylmethionine synthetase;S-adenosylmethionine synthase, EC 2.5.1.6
   ATP + L-methionine + H2O → diphosphate + phosphate + S-Adenosyl-L-methionine  (system)
   Genes: WP_012420109.1
Subsystem: L-methionine degradation I (to L-homocysteine)

1. S-adenosylhomocysteine hydrolase;adenosylhomocysteinase, EC 3.3.1.1
   S-adenosyl-L-homocysteine + H2O → adenosine + L-homocysteine  (system)
   Genes: ahcY
2. methionine adenosyltransferase;S-adenosylmethionine synthetase;S-adenosylmethionine synthase, EC 2.5.1.6
   ATP + L-methionine + H2O → diphosphate + phosphate + S-Adenosyl-L-methionine  (system)
   Genes: WP_012420109.1
Subsystem: S-adenosyl-L-methionine cycle II

1. serine acetyltransferase;serine O-acetyltransferase, EC 2.3.1.30
   acetyl-CoA + L-serine → O-acetyl-L-serine + CoA  (system)
   Genes: WP_042447624.1
2. cysteine synthase;L-cysteine synthase;O-acetylserine sulfhydrylase, EC 2.5.1.47
   O-acetyl-L-serine + hydrogen sulfide ⇌ acetate + L-cysteine + H+  (system)
   Genes: cysK or WP_012421038.1
Subsystem: L-cysteine biosynthesis I

1. N-acetylneuraminate lyase, EC 4.1.3.3
   Neu5Ac ⇌ N-Acetyl-D-mannosamine + pyruvate  (system)
   Genes: GOZ73_RS10705
Subsystem: N-acetylneuraminate and N-acetylmannosamine degradation I

1. N-acetylneuraminate lyase, EC 4.1.3.3
   Neu5Ac ⇌ N-Acetyl-D-mannosamine + pyruvate  (system)
   Genes: GOZ73_RS10705
Subsystem: N-acetylneuraminate and N-acetylmannosamine degradation II

1. acetylornithine aminotransferase;acetylornithine transaminase;N-acetylornithine aminotransferase, EC 2.6.1.11
   2-oxoglutarate + N-acetyl-L-ornithine ⇌ N-acetyl-L-glutamate 5-semialdehyde + L-glutamate  (system)
   Genes: WP_012419920.1
2. acetylglutamate synthase;N-acetylglutamate synthase;L-glutamate N-acetyltransferase, EC 2.3.1.1
   acetyl-CoA + L-glutamate ⇌ N-acetyl-L-glutamate + CoA + H+  (system)
   Genes: GOZ73_RS11905
Subsystem: L-ornithine biosynthesis I

1. pyruvate:pyruvate acetaldehydetransferase (decarboxylating);alpha-acetolactate synthase;(S)-2-acetolactate synthase, EC 2.2.1.6
   H+ + 2 pyruvate → (S)-2-acetolactate + CO2  (system)
   Genes: ilvN or WP_102743648.1
Subsystem: pyruvate fermentation to (R)-acetoin I

1. pyruvate:pyruvate acetaldehydetransferase (decarboxylating);alpha-acetolactate synthase;(S)-2-acetolactate synthase, EC 2.2.1.6
   H+ + 2 pyruvate → (S)-2-acetolactate + CO2  (system)
   Genes: ilvN or WP_102743648.1
Subsystem: pyruvate fermentation to (R)-acetoin II

1. pyruvate:pyruvate acetaldehydetransferase (decarboxylating);alpha-acetolactate synthase;(S)-2-acetolactate synthase, EC 2.2.1.6
   H+ + 2 pyruvate → (S)-2-acetolactate + CO2  (system)
   Genes: ilvN or WP_102743648.1
Subsystem: pyruvate fermentation to (S)-acetoin

1. N,N'-diacetylbacilliosaminyl-1-phosphate transferase, EC 2.7.8.36
   UDP-N,N'-diacetylbacillosamine + tri-trans,hepta-cis-undecaprenyl phosphate → N,N'-diacetyl-alpha-D-bacillosaminyl-diphospho-tri-trans,hepta-cis-undecaprenol + UMP  (system)
   Genes: WP_012421103.1
   Evidence: PMID 16618123
Subsystem: protein N-glycosylation (bacterial)

1. N,N'-diacetylbacilliosaminyl-1-phosphate transferase, EC 2.7.8.36
   UDP-N,N'-diacetylbacillosamine + tri-trans,hepta-cis-undecaprenyl phosphate → N,N'-diacetyl-alpha-D-bacillosaminyl-diphospho-tri-trans,hepta-cis-undecaprenol + UMP  (system)
   Genes: WP_012421103.1
   Evidence: PMID 16618123
Subsystem: protein O-glycosylation (Neisseria)

1. 2-keto-isovalerate dehydrogenase component;3-methyl-2-oxobutanoate dehydrogenase, EC 1.2.4.4
   3-methyl-2-oxobutanoate + BCAA-dehydrogenase-lipoyl + H+ ⇌ BCAA-dehydrogenase-2MP-DH-lipoyl + CO2  (system)
   Genes: GOZ73_RS04085
Subsystem: 2-oxoisovalerate decarboxylation to isobutanoyl-CoA

1. 8-amino-7-oxononanoate synthase, EC 2.3.1.47
   pimeloyl-CoA + L-alanine + H+ → 8-amino-7-oxononanoate + CO2 + CoA  (system)
   Genes: GOZ73_RS07370
Subsystem: 8-amino-7-oxononanoate biosynthesis III

1. LIPoyl ligase 2;octanoyl transferase, EC 2.3.1.181
   3-methylcrotonoyl-CoA-carboxylase-lysine + Octanoyl-ACP → Acyl carrier protein + Octanoylated-domains + H+  (system)
   Genes: WP_012419717.1
2. lipoyl synthase, EC 2.8.1.8
   Fe4S4-Cluster-Protein + Octanoylated-domains + 6 H+ + 2 Reduced-ferredoxins + 2 S-Adenosyl-L-methionine → 2 5'-deoxyadenosine + 2 sulfide(2-) + (R)-N(6)-dihydrolipoyl-L-lysine residue + 4 Fe2+ + Iron-Sulfur-Cluster-Scaffold-Proteins + 2 L-methionine + 2 Oxidized-ferredoxins  (system)
   Genes: lipA
Subsystem: lipoate biosynthesis and incorporation I

1. lipoyl synthase, EC 2.8.1.8
   Fe4S4-Cluster-Protein + Octanoylated-domains + 6 H+ + 2 Reduced-ferredoxins + 2 S-Adenosyl-L-methionine → 2 5'-deoxyadenosine + 2 sulfide(2-) + (R)-N(6)-dihydrolipoyl-L-lysine residue + 4 Fe2+ + Iron-Sulfur-Cluster-Scaffold-Proteins + 2 L-methionine + 2 Oxidized-ferredoxins  (system)
   Genes: lipA
Subsystem: lipoate biosynthesis and incorporation II

1. lipoyl synthase, EC 2.8.1.8
   Fe4S4-Cluster-Protein + Octanoylated-domains + 6 H+ + 2 Reduced-ferredoxins + 2 S-Adenosyl-L-methionine → 2 5'-deoxyadenosine + 2 sulfide(2-) + (R)-N(6)-dihydrolipoyl-L-lysine residue + 4 Fe2+ + Iron-Sulfur-Cluster-Scaffold-Proteins + 2 L-methionine + 2 Oxidized-ferredoxins  (system)
   Genes: lipA
Subsystem: lipoate biosynthesis and incorporation III (Bacillus)

1. 6-methylsalicylate decarboxylase, EC 4.1.1.52
   6-methylsalicylate + H+ → CO2 + 3-methylphenol  (system)
   Genes: WP_042448302.1
Subsystem: patulin biosynthesis

1. NADPH-dependent beta-ketoacyl reductase;(3R)-3-hydroxyacyl-[acyl-carrier protein]:NADP+ oxidoreductase;3-oxoacyl-[ACP] reductase, EC 2.3.1.86, 2.3.1.85, 1.1.1.100
   3-Oxoacyl-[acyl-carrier protein] + NADPH + H+ → NADP+ + (R)-3-Hydroxyacyl-[acyl-carrier protein]  (system)
   Genes: WP_012419288.1 or fabG
2. enoyl-[acyl-carrier-protein] reductase (NADH);2,3,4-saturated-fatty-acid-[acp] reductase;2,3,4-saturated fatty acyl-[acp]:NAD+ oxidoreductase, EC 1.3.1.9
   NADH + H+ + trans-2,3-Dehydroacyl-[acyl-carrier protein] → NAD+ + Saturated-Fatty-Acyl-ACPs  (system)
   Genes: WP_012420677.1
Subsystem: fatty acid elongation -- saturated

1. serine racemase, EC 5.1.1.18
   L-serine → D-serine  (system)
   Genes: WP_012420878.1
Subsystem: D-serine metabolism

1. serine racemase, EC 5.1.1.18
   L-serine → D-serine  (system)
   Genes: WP_012420878.1
2. D-alanyl-D-alanine dipeptidase;D,D-dipeptidase, EC 3.4.13.22
   D-alanyl-D-alanine + H2O → 2 D-alanine  (system)
   Genes: WP_042449107.1
Subsystem: vancomycin resistance II

1. phosphatidylglycerolmdashprolipoprotein diacylglyceryl transferase, EC 2.5.1.145
   L-1-PHOSPHATIDYL-GLYCEROL + -Cys- → a [prolipoprotein]-S-1,2-diacyl-sn-glyceryl-L-cysteine + H+ + sn-glycerol 1-phosphate  (system)
   Genes: lgt
Subsystem: lipoprotein posttranslational modification

1. di-trans,poly-cis-decaprenyl diphosphate:isopentenyl-diphosphate undecaprenylcistransferase, EC 2.5.1.31
   8 isopentenyl diphosphate + (2E,6E)-farnesyl diphosphate → 8 diphosphate + di-trans,octa-cis-undecaprenyl diphosphate  (system)
   Genes: GOZ73_RS06355
2. undecaprenyl pyrophosphate phosphatase, EC 3.6.1.27
   di-trans,octa-cis-undecaprenyl diphosphate + H2O → di-trans,octa-cis-undecaprenyl phosphate + H+ + phosphate  (system)
   Genes: WP_012420918.1
Subsystem: di-trans,poly-cis-undecaprenyl phosphate biosynthesis